Vitamin B6 metabolism in Helicobacter pylori CPY1662
Subsystem of AGORA2 Helicobacter pylori CPY1662, a genome-scale metabolic model of Helicobacter pylori CPY1662, version 2.01. It holds 12 reactions and 13 genes.
Reactions are grouped by the subsystem they have in other AGORA2 strains.

1. Erythrose 4-phosphate dehydrogenase (E4PD), EC 1.2.1.72
   D-Erythrose 4-phosphate + H2O + NAD+ <=> 4-Phospho-D-erythronate + 2 H+ + NADH  (cytoplasm)
   Genes: 992015.3.1004.peg or 992015.3.79.peg
   MetaNetX MNXR1822

2. Erythronate 4-phosphate (4per) dehydrogenase (PERD), EC 1.1.1.290
   4-Phospho-D-erythronate + NAD+ <=> H+ + NADH + 2-Oxo-3-hydroxy-4-phosphobutanoate  (cytoplasm)
   Genes: 992015.3.1109_4.peg or 992015.3.759_4.peg
   MetaNetX MNXR4160

3. O-Phospho-4-hydroxy-L-threonine:2-oxoglutarate aminotransferase (OHPBAT), EC 2.6.1.52
   L-glutamate + 2-Oxo-3-hydroxy-4-phosphobutanoate <=> 2-Oxoglutarate + O-Phospho-4-hydroxy-L-threonine  (cytoplasm)
   Genes: 992015.3.222.peg
   MetaNetX MNXR32039

4. 4-Hydroxy-L-threonine synthase (4HTHRS), EC 4.2.3.1
   H2O + O-Phospho-4-hydroxy-L-threonine => 4-Hydroxy-L-threonine + phosphate  (cytoplasm)
   Genes: HPCPY1662_RS05905 or WP_001919611.1
   MetaNetX MNXR239

5. NAD-dependent threonine 4-phosphate dehydrogenase (PHTHRDH), EC 1.1.1.262
   NAD+ + O-Phospho-4-hydroxy-L-threonine <=> 2-Amino-3-oxo-4-phosphonooxybutyrate + H+ + NADH  (cytoplasm)
   Genes: 992015.3.1589_6.peg
   MetaNetX MNXR85368

6. 4-hydroxythreonine-4-phosphate dehydrogenase (AMOPBHL), EC 1.1.1.262
   2-Amino-3-oxo-4-phosphonooxybutyrate + H+ => 3-Amino-2-oxopropyl phosphate + CO2  (cytoplasm)
   Genes: WP_001920301.1 or HPCPY1662_RS09820
   MetaNetX MNXR85587

7. pyridoxine 5-phosphate synthase (PDX5PSYN), EC 2.6.99.2
   3-Amino-2-oxopropyl phosphate + 1-deoxy-D-xylulose 5-phosphate => 2 H2O + H+ + Pyridoxine 5-phosphate + phosphate  (cytoplasm)
   Genes: 992015.3.1588.peg
   MetaNetX MNXR8716

8. 4-(phosphonooxy)threonine:NAD oxidoreductase (POTOR)
   NAD+ + O-Phospho-4-hydroxy-L-threonine <=> 3-Amino-2-oxopropyl phosphate + CO2 + NADH  (cytoplasm)
   Genes: HPCPY1662_RS09820 or WP_001920301.1

9. Pyridoxine biosynthesis glutamine amidotransferase (PLPS), EC 2.4.2.-
   Glyceraldehyde 3-phosphate + L-glutamine + D-ribulose 5-phosphate(2-) => L-glutamate + 3 H2O + H+ + phosphate + Pyridoxal 5-phosphate  (cytoplasm)
   MetaNetX MNXR79873

10. Pyridoxamine Kinase (PYDAMK), EC 2.7.1.35
   ATP + Pyridoxamine => ADP + H+ + Pyridoxamine 5-phosphate  (cytoplasm)
   Genes: WP_000261737.1 or HPCPY1662_RS04390
   Rhea 25107; KEGG R02493; MetaNetX MNXR103357

11. Pyridoxal Kinase (PYDXK), EC 2.7.1.35
   ATP + Pyridoxal => ADP + H+ + Pyridoxal 5-phosphate  (cytoplasm)
   Genes: HPCPY1662_RS04390 or WP_000261737.1
   Rhea 10227; KEGG R00174; MetaNetX MNXR103361

12. Pyridoxine Kinase (PYDXNK), EC 2.7.1.35
   ATP + Pyridoxine => ADP + H+ + Pyridoxine 5-phosphate  (cytoplasm)
   Genes: HPCPY1662_RS04390 or WP_000261737.1
   Rhea 25111; KEGG R01909; MetaNetX MNXR103362